docosahexaenoate biosynthesis III (6-desaturase, mammals) in an organism or community that the file does not name
Subsystem of B_producta (DriesClose/Validation-PaRMMoSaHN), a genome-scale metabolic model of an organism or community that the file does not name. It holds 41 reactions and 2 genes.

1. Succinyl-CoA:acetyl-CoA C-acyltransferase, EC 2.3.1.9, 2.3.1.16
   CoA + 3-Oxoadipyl-CoA -> Acetyl-CoA + Succinyl-CoA  (cytosol)
   Genes: OCPOBL_18985
   KEGG R00829; MetaNetX MNXR94967

2. acetyl-CoA:propanoyl-CoA 2-C-acetyltransferase, EC 2.3.1.9, 2.3.1.16
   Acetyl-CoA + Propionyl-CoA <-> CoA + 2-Methylacetoacetyl-CoA  (cytosol)
   Genes: OCPOBL_18985
   KEGG R00927; MetaNetX MNXR95195

3. butanoyl-CoA:acetyl-CoA C-butanoyltransferase, EC 2.3.1.9, 2.3.1.16
   Acetyl-CoA + Butyryl-CoA <-> CoA + 3-Oxohexanoyl-CoA  (cytosol)
   Genes: OCPOBL_18985
   KEGG R01177; MetaNetX MNXR95196

4. Octanoyl-CoA:acetyl-CoA C-acyltransferase, EC 2.3.1.9, 2.3.1.16
   Acetyl-CoA + Octanoyl-CoA <-> CoA + 3-Oxodecanoyl-CoA  (cytosol)
   Genes: OCPOBL_18985
   KEGG R03778; MetaNetX MNXR95198

5. myristoyl-CoA:acetylCoA C-myristoyltransferase, EC 2.3.1.9, 2.3.1.16
   Acetyl-CoA + Myristoyl-CoA <-> CoA + 3-Oxopalmitoyl-CoA  (cytosol)
   Genes: OCPOBL_18985
   KEGG R03991; MetaNetX MNXR95203

6. Decanoyl-CoA:acetyl-CoA C-acyltransferase, EC 2.3.1.9, 2.3.1.16
   Acetyl-CoA + Decanoyl-CoA <-> CoA + 3-Oxododecanoyl-CoA  (cytosol)
   Genes: OCPOBL_18985
   KEGG R04742; MetaNetX MNXR95200

7. Hexanoyl-CoA:acetyl-CoA C-acyltransferase, EC 2.3.1.9, 2.3.1.16
   Acetyl-CoA + Hexanoyl-CoA <-> CoA + 3-Oxooctanoyl-CoA  (cytosol)
   Genes: OCPOBL_18985
   KEGG R04747; MetaNetX MNXR109092

8. rxn03796, EC 2.3.1.9, 2.3.1.16
   CoA + Benzoyl acetyl-CoA <-> H+ + Acetyl-CoA + Benzoyl-CoA  (cytosol)
   Genes: OCPOBL_18985
   KEGG R05506; MetaNetX MNXR109642

9. Acyl-CoA:acetyl-CoA C-acyltransferase, EC 2.3.1.9, 2.3.1.16
   Acetyl-CoA + Acyl-CoA <-> CoA + 3-Oxoacyl-CoA  (cytosol)
   Genes: OCPOBL_18985
   KEGG R00391; MetaNetX MNXR100928

10. Lauroyl-CoA:acetyl-CoA C-acyltransferase, EC 2.3.1.9, 2.3.1.16
   Acetyl-CoA + Lauroyl-CoA <-> CoA + 3-Oxotetradecanoyl-CoA  (cytosol)
   Genes: OCPOBL_18985
   KEGG R03858; MetaNetX MNXR95201

11. rxn07681, EC 2.3.1.9, 2.3.1.16
   Acetyl-CoA + OPC6-CoA <-> CoA + 3-Oxo-OPC8-CoA  (cytosol)
   Genes: OCPOBL_18985
   KEGG R07891; MetaNetX MNXR111474

12. rxn07685, EC 2.3.1.9, 2.3.1.16
   Acetyl-CoA + OPC4-CoA <-> CoA + 3-Oxo-OPC6-CoA  (cytosol)
   Genes: OCPOBL_18985
   KEGG R07895; MetaNetX MNXR111478

13. rxn07689, EC 2.3.1.9, 2.3.1.16
   Acetyl-CoA + (+)-7-Isojasmonic acid CoA <-> CoA + 3-Oxo-OPC4-CoA  (cytosol)
   Genes: OCPOBL_18985
   KEGG R07899; MetaNetX MNXR111482

14. rxn07727, EC 2.3.1.9, 2.3.1.16
   Acetyl-CoA + (4Z,7Z,10Z,13Z,16Z,19Z)-Docosahexaenoyl-CoA <-> CoA + (6Z,9Z,12Z,15Z,18Z,21Z)-3-Oxotetracosahexa-6,9,12,15,18,21-enoyl-CoA  (cytosol)
   Genes: OCPOBL_18985
   KEGG R07937; MetaNetX MNXR111520

15. rxn07743, EC 2.3.1.9, 2.3.1.16
   Acetyl-CoA + (4Z,7Z,10Z,13Z,16Z)-Docosapentaenoyl-CoA <-> CoA + (6Z,9Z,12Z,15Z,18Z)-3-Oxotetracosapenta-6,9,12,15,18-enoyl-CoA  (cytosol)
   Genes: OCPOBL_18985
   KEGG R07953; MetaNetX MNXR111536

16. 7-methyl-3-oxo-6-octenoyl-CoA:acetyl-CoA C-acyltransferase, EC 2.3.1.9, 2.3.1.16
   CoA + 7-Methyl-3-oxo-6-octenoyl-CoA <-> Acetyl-CoA + 5-Methylhex-4-enoyl-CoA  (cytosol)
   Genes: OCPOBL_18985
   KEGG R08091; MetaNetX MNXR111670

17. 3-methylcrotonyl-CoA:acetyl-CoA C-acyltransferase, EC 2.3.1.9, 2.3.1.16
   CoA + 5-Methyl-3-oxo-4-hexenoyl-CoA <-> H+ + Acetyl-CoA + Dimethylacryloyl-CoA  (cytosol)
   Genes: OCPOBL_18985
   KEGG R08095; MetaNetX MNXR111674

18. 3-Hydroxyisopentyl-CoA hydro-lyase, EC 4.2.1.17
   3-Hydroxyisovaleryl-CoA <-> H2O + H+ + Dimethylacryloyl-CoA  (cytosol)
   Genes: OCPOBL_18980
   KEGG R04137; MetaNetX MNXR97882

19. 3-Hydroxypropionyl-CoA hydro-lyase, EC 4.2.1.116
   3-Hydroxypropanoyl-CoA <-> H2O + Acrylyl-CoA  (cytosol)
   Genes: OCPOBL_18980
   KEGG R03045; MetaNetX MNXR100691

20. (S)-3-Hydroxydodecanoyl-CoA hydro-lyase, EC 4.2.1.74
   (S)-3-Hydroxydodecanoyl-CoA <-> H2O + (2E)-Dodecenoyl-CoA  (cytosol)
   Genes: OCPOBL_18980
   KEGG R04170; MetaNetX MNXR97890

21. (2S,3S)-3-Hydroxy-2-methylbutanoyl-CoA hydro-liase, EC 4.2.1.17
   2-methyl-3-hydroxy-butyryl-CoA <-> H2O + Tiglyl-CoA  (cytosol)
   Genes: OCPOBL_18980
   KEGG R04204; MetaNetX MNXR97894

22. Enoyl-CoA-hydratase-1, EC 4.2.1.17
   H2O + H+ + Tiglyl-CoA <-> 3-Hydroxy-2-methyl-butyryl-CoA  (cytosol)
   Genes: OCPOBL_18980

23. (S)-3-Hydroxyisobutyryl-CoA hydro-lyase, EC 4.2.1.17
   H2O + Methacrylyl-CoA <-> (S)-3-Hydroxyisobutyryl-CoA  (cytosol)
   Genes: OCPOBL_18980
   MetaNetX MNXR97885

24. (S)-3-Hydroxyhexadecanoyl-CoA hydro-lyase, EC 4.2.1.74
   (S)-3-Hydroxyhexadecanoyl-CoA <-> H2O + (2E)-Hexadecenoyl-CoA  (cytosol)
   Genes: OCPOBL_18980
   KEGG R04738; MetaNetX MNXR97892

25. (S)-3-Hydroxytetradecanoyl-CoA hydro-lyase, EC 4.2.1.74
   (S)-3-Hydroxytetradecanoyl-CoA <-> H2O + (2E)-Tetradecenoyl-CoA  (cytosol)
   Genes: OCPOBL_18980
   KEGG R04740; MetaNetX MNXR97891

26. (S)-Hydroxydecanoyl-CoA hydro-lyase, EC 4.2.1.74
   (S)-Hydroxydecanoyl-CoA <-> H2O + (2E)-Decenoyl-CoA  (cytosol)
   Genes: OCPOBL_18980
   KEGG R04744; MetaNetX MNXR97889

27. (S)-Hydroxyoctanoyl-CoA hydro-lyase, EC 4.2.1.74
   (S)-Hydroxyoctanoyl-CoA <-> H2O + (2E)-Octenoyl-CoA  (cytosol)
   Genes: OCPOBL_18980
   KEGG R04746; MetaNetX MNXR97888

28. (S)-Hydroxyhexanoyl-CoA hydro-lyase, EC 4.2.1.74
   (S)-Hydroxyhexanoyl-CoA <-> H2O + (2E)-Hexenoyl-CoA  (cytosol)
   Genes: OCPOBL_18980
   KEGG R04749; MetaNetX MNXR97886

29. acetyl-CoA C-acyltransferase, putative / 3-ketoacyl-CoA thiolase, putative, EC 2.3.1.9, 2.3.1.16
   CoA + 3alpha,7alpha-Dihydroxy-5beta-24-oxocholestanoyl-CoA -> Propionyl-CoA + Chenodeoxyglycocholoyl-CoA  (cytosol)
   Genes: OCPOBL_18985

30. cis-2-Methyl-5-isopropylhexa-2,5-dienoyl-CoA hydro-lyase, EC 4.2.1.17
   H2O + cis-2-Methyl-5-isopropylhexa-2,5-dienoyl-CoA <-> 3-Hydroxy-2,6-dimethyl-5-methylene-heptanoyl-CoA  (cytosol)
   Genes: OCPOBL_18980
   KEGG R06411; MetaNetX MNXR110228

31. trans-2-Methyl-5-isopropylhexa-2,5-dienoyl-CoA hydro-lyase, EC 4.2.1.17
   H2O + trans-2-Methyl-5-isopropylhexa-2,5-dienoyl-CoA <-> 3-Hydroxy-2,6-dimethyl-5-methylene-heptanoyl-CoA  (cytosol)
   Genes: OCPOBL_18980
   KEGG R06412; MetaNetX MNXR110229

32. (3S)-3-hydroxyacyl-CoA hydro-lyase, EC 4.2.1.17
   H2O + 5-Carboxy-2-pentenoyl-CoA <-> H+ + (3S)-3-Hydroxyadipyl-CoA  (cytosol)
   Genes: OCPOBL_18980
   MetaNetX MNXR110666

33. (3S)-3-Hydroxyacyl-CoA hydro-lyase, EC 4.2.1.74
   (S)-3-Hydroxyacyl-CoA <-> H2O + trans-2-Enoyl-CoA  (cytosol)
   Genes: OCPOBL_18980
   KEGG R02685; MetaNetX MNXR107667

34. (3R)-3-Hydroxyacyl-CoA hydro-lyase, EC 4.2.1.17
   (R)-3-Hydroxyacyl-CoA <-> H2O + cis-2,3-Dehydroacyl-CoA  (cytosol)
   Genes: OCPOBL_18980
   KEGG R03224; MetaNetX MNXR108030

35. rxn07679, EC 4.2.1.74
   3-Hydroxy-OPC8-CoA <-> H2O + trans-2-Enoyl-OPC8-CoA  (cytosol)
   Genes: OCPOBL_18980
   KEGG R07889; MetaNetX MNXR111472

36. rxn07683, EC 4.2.1.74
   3-Hydroxy-OPC6-CoA <-> H2O + trans-2-Enoyl-OPC6-CoA  (cytosol)
   Genes: OCPOBL_18980
   KEGG R07893; MetaNetX MNXR111476

37. rxn07687, EC 4.2.1.74
   3-Hydroxy-OPC4-CoA <-> H2O + trans-2-Enoyl-OPC4-CoA  (cytosol)
   Genes: OCPOBL_18980
   KEGG R07897; MetaNetX MNXR111480

38. 3-hydroxy-5-methylhex-4-enoyl-CoA hydro-lyase, EC 4.2.1.17
   H2O + (2E)-5-Methylhexa-2,4-dienoyl-CoA <-> 3-Hydroxy-5-methylhex-4-enoyl-CoA  (cytosol)
   Genes: OCPOBL_18980
   KEGG R08093; MetaNetX MNXR111672

39. 3-hydroxyacyl-CoA dehydratase (3-hydroxyoctadecanoyl-CoA), EC 4.2.1.17
   (S)-3-Hydroxyoctadecanoyl-CoA <-> H2O + (2E)-Octadecenoyl-CoA  (cytosol)
   Genes: OCPOBL_18980

40. 3-ketoacyl-CoA thiolase, EC 2.3.1.9, 2.3.1.16
   CoA + 3-Oxostearoyl-CoA -> H+ + Acetyl-CoA + Palmitoyl-CoA  (cytosol)
   Genes: OCPOBL_18985

41. Enoyl-CoA hydratase, EC 4.2.1.17
   H2O + H+ + Methacrylyl-CoA <-> 3-Hydroxyisobutyryl-CoA  (cytosol)
   Genes: OCPOBL_18980

Genes: OCPOBL_18985, OCPOBL_18980